Cardiolipin Biosynthesis CL(10:0/10:0/i-20:0/i-22:0) (PW177543)

Organism: Homo sapiens
Category: Metabolic

Reactions among these elements
1. Dihydroxyacetone phosphate + NADH => Glycerol 3-phosphate + NAD; enzyme: Glycerol-3-phosphate dehydrogenase [NAD(+)], cytoplasmic (GPD1)
2. Decanoyl-CoA + Glycerol 3-phosphate => Coenzyme A + LysoPA(10:0/0:0); enzyme: Glycerol-3-phosphate acyltransferase (GPAM), glycerol-3-phosphate acyltransferase
3. LysoPA(10:0/0:0) + Decanoyl-CoA => Coenzyme A + PA(10:0/10:0); enzyme: 1-Acyl-sn-glycerol-3-phosphate acyltransferase epsilon

Proteins
Glycerol-3-phosphate dehydrogenase [NAD(+)], cytoplasmic (GPD1, P21695); 1-Acyl-sn-glycerol-3-phosphate acyltransferase epsilon (AGPAT5, Q9NUQ2); Phosphatidate cytidylyltransferase 2 (CDS2, O95674); CDP-diacylglycerol--glycerol-3-phosphate 3-phosphatidyltransferase, mitochondrial (PGS1, Q32NB8); Phosphatidylglycerophosphatase and protein-tyrosine phosphatase 1 (PTPMT1, Q8WUK0); Cardiolipin synthase (CRLS1, Q9UJA2); Glycerol-3-phosphate acyltransferase

Genes in the diagram
GPAM

Metabolites
CDP-DG(10:0/10:0); CDP-DG(i-20:0/i-22:0); Coenzyme A; Cytidine monophosphate; Cytidine triphosphate; Decanoyl-CoA; Dihydroxyacetone phosphate; Glycerol 3-phosphate; Hydrogen Ion; LysoPA(10:0/0:0); NAD; NADH; PA(10:0/10:0); PG(16:0/16:0); PGP(10:0/10:0); Phosphate; Pyrophosphate; Water

Summary
Cardiolipin (CL) is an important component of the inner mitochondrial membrane where it constitutes about 20% of the total lipid composition. It is essential for the optimal function of numerous enzymes that are involved in mitochondrial energy metabolism (Wikipedia). Cardiolipin biosynthesis occurs mainly in the mitochondria, but there also exists an alternative synthesis route for CDP-diacylglycerol that takes place in the endoplasmic reticulum. This second route may supplement this pathway. All membrane-localized enzymes are coloured dark green in the image. First, dihydroxyacetone phosphate (or glycerone phosphate) from glycolysis is used by the cytosolic enzyme glycerol-3-phosphate dehydrogenase [NAD(+)] to synthesize sn-glycerol 3-phosphate. Second, the mitochondrial outer membrane enzyme glycerol-3-phosphate acyltransferase esterifies an acyl-group to the sn-1 position of sn-glycerol 3-phosphate to form 1-acyl-sn-glycerol 3-phosphate (lysophosphatidic acid or LPA). Third, the enzyme 1-acyl-sn-glycerol-3-phosphate acyltransferase converts LPA into phosphatidic acid (PA or 1,2-diacyl-sn-glycerol 3-phosphate) by esterifying an acyl-group to the sn-2 position of the glycerol backbone. PA is then transferred to the inner mitochondrial membrane to continue cardiolipin synthesis. Fourth, magnesium-dependent phosphatidate cytidylyltransferase catalyzes the conversion of PA into CDP-diacylglycerol. Fifth, CDP-diacylglycerol--glycerol-3-phosphate 3-phosphatidyltransferase synthesizes phosphatidylglycerophosphate (PGP). Sixth, phosphatidylglycerophosphatase and protein-tyrosine phosphatase dephosphorylates PGP to form phosphatidylglycerol (PG). Last, cardiolipin synthase catalyzes the synthesis of cardiolipin by transferring a phosphatidyl group from a second CDP-diacylglycerol to PG. It requires a divalent metal cation cofactor.

References
PMID 16678169, PMID 21173190, PMID 22409430, PMID 18238778, PMID 16460752